Pathway: Starch and sucrose metabolism - Enterobacter lignolyticus G5
KEGG pathway kle00500
Organism: Enterobacter lignolyticus G5 (Prokaryotes > Bacteria > Enterobacteria > Pluralibacter)
Projected from a reference pathway through KEGG orthologs, so not all of it need apply to this organism.
Class: Metabolism > Carbohydrate metabolism

## Glycogen biosynthesis, glucose-1P => glycogen/starch (module M00854, complete in this genome)
1) D-Glucose 1-phosphate => UDP-glucose. UTP + D-Glucose 1-phosphate <=> Diphosphate + UDP-glucose (R00289, EC 2.7.7.9). Catalysed by UTP--glucose-1-phosphate uridylyltransferase: AO703_11835, AO703_13730.
2) UDP-glucose => Amylose. Reaction R00292. No gene is listed for this step.
3) From the substrate of step 1: D-Glucose 1-phosphate => ADP-glucose. ATP + D-Glucose 1-phosphate <=> Diphosphate + ADP-glucose (R00948, EC 2.7.7.27). Catalysed by glucose-1-phosphate adenylyltransferase: glgC (AO703_19865).
4) ADP-glucose => Amylose. ADP-glucose + Amylose <=> ADP + Amylose (R02421, EC 2.4.1.21). Catalysed by starch synthase: glgA (AO703_19860).
5) Amylose <=> Starch (R02110, EC 2.4.1.18). Catalysed by 1,4-alpha-glucan branching enzyme: AO703_19875.

## Glycogen degradation, glycogen => glucose-6P (module M00855, complete in this genome)
1) Starch => D-Glucose 1-phosphate. Starch + Orthophosphate <=> Amylose + D-Glucose 1-phosphate (R02111, EC 2.4.1.1). Catalysed by glycogen phosphorylase: AO703_09295, AO703_19825, AO703_19855; 4-alpha-glucanotransferase: malQ (AO703_19820); glycogen debranching enzyme: AO703_19870.
2) D-Glucose 1-phosphate <=> D-Glucose 6-phosphate (R08639, EC 5.4.2.2). Catalysed by phosphoglucomutase: AO703_06670.

## Further reactions
* D-Glucose => D-Glucose 6-phosphate. ATP + D-Glucose <=> ADP + D-Glucose 6-phosphate (R00299, EC 2.7.1.2). Catalysed by glucokinase: glk (AO703_15050).
* alpha,alpha-Trehalose => D-Glucose. alpha,alpha-Trehalose + H2O <=> 2 D-Glucose (R00010, EC 3.2.1.28). Catalysed by alpha,alpha-trehalase: treA (AO703_12155).
* D-Glucose 6-phosphate <=> D-Fructose 6-phosphate (R00771, EC 5.3.1.9). Catalysed by glucose-6-phosphate isomerase: pgi (AO703_01255); glucose-6-phosphate isomerase, archaeal: AO703_03435, AO703_03440.
* UDP-glucose + D-Glucose 6-phosphate => alpha,alpha'-Trehalose 6-phosphate. UDP-glucose + alpha-D-Glucose 6-phosphate <=> UDP + alpha,alpha'-Trehalose 6-phosphate (R02737, EC 2.4.1.15). Catalysed by trehalose 6-phosphate synthase: AO703_13995.
* alpha,alpha'-Trehalose 6-phosphate => D-Glucose + D-Glucose 6-phosphate. H2O + alpha,alpha'-Trehalose 6-phosphate <=> D-Glucose + D-Glucose 6-phosphate (R00837, EC 3.2.1.93). Catalysed by trehalose-6-phosphate hydrolase: AO703_02380.
* alpha,alpha-Trehalose => alpha,alpha'-Trehalose 6-phosphate. alpha,alpha-Trehalose + Protein N(pi)-phospho-L-histidine <=> alpha,alpha'-Trehalose 6-phosphate + Protein histidine (R02780, EC 2.7.1.201). Catalysed by sugar PTS system EIIA component: AO703_15180; trehalose PTS system EIIBC or EIIBCA component: AO703_02385.
* Cellobiose => D-Glucose. Cellobiose + H2O <=> 2 D-Glucose (R00306, EC 3.2.1.21). Catalysed by beta-glucosidase: AO703_14095.
* Cellobiose => 6-Phospho-beta-D-glucosyl-(1,4)-D-glucose. Protein N(pi)-phospho-L-histidine + Cellobiose <=> Protein histidine + 6-Phospho-beta-D-glucosyl-(1,4)-D-glucose (R11172, EC 2.7.1.205). Catalysed by cellobiose PTS system EIIA component: AO703_01075, AO703_06305, AO703_09520; cellobiose PTS system EIIB component: AO703_01080, AO703_02365, AO703_06315, AO703_09510; cellobiose PTS system EIIC component: AO703_02375, AO703_03090, AO703_06310, AO703_09515, AO703_15465.
* 6-Phospho-beta-D-glucosyl-(1,4)-D-glucose => D-Glucose 6-phosphate + D-Glucose. 6-Phospho-beta-D-glucosyl-(1,4)-D-glucose + H2O <=> D-Glucose + D-Glucose 6-phosphate (R00839, EC 3.2.1.86). Catalysed by 6-phospho-beta-glucosidase: AO703_02370, AO703_09530; 6-phospho-beta-glucosidase: AO703_06295, AO703_07300, AO703_15495, AO703_16600, AO703_17320.
* Cellodextrin => Cellobiose + D-Glucose. Cellodextrin + (n-2) H2O <=> (n-2) D-Glucose + Cellobiose (R02887, EC 3.2.1.21). Catalysed by beta-glucosidase: AO703_14095.
* Starch <=> Dextrin + Maltose (R02112, EC 3.2.1.1). Catalysed by alpha-amylase: malS (AO703_20585).
* Maltose => D-Glucose. Maltose + H2O <=> 2 D-Glucose (R00028, EC 3.2.1.20). Catalysed by alpha-glucosidase: AO703_04930, AO703_07320.
* Maltose => Maltose 6'-phosphate. Protein N(pi)-phospho-L-histidine + Maltose <=> Protein histidine + Maltose 6'-phosphate (R04111, EC 2.7.1.208). Catalysed by alpha-glucoside PTS system EIICB component: AO703_05945; sugar PTS system EIIA component: AO703_15180; maltose/glucose PTS system EIICB component: AO703_11140, AO703_16890, AO703_18625.
* Maltose => D-Glucose + Amylose. Amylose + n D-Glucose <=> n Maltose (R05196, EC 2.4.1.25). Catalysed by 4-alpha-glucanotransferase: malQ.
* Maltodextrin => Maltose. Maltodextrin + H2O <=> Maltose (R11262, EC 3.2.1.1). Catalysed by alpha-amylase: malS.
* Sucrose => D-Glucose + D-Fructose. Sucrose + H2O <=> D-Fructose + D-Glucose (R00801, EC 3.2.1.20). Catalysed by alpha-glucosidase: AO703_04930, AO703_07320.
* D-Fructose => D-Fructose 6-phosphate. ATP + D-Fructose <=> ADP + D-Fructose 6-phosphate (R00760, EC 2.7.1.4). Catalysed by fructokinase: AO703_04895.
* UDP-glucose => Cellulose. UDP-glucose + Cellulose <=> UDP + Cellulose (R02889, EC 2.4.1.12). Catalysed by cellulose synthase (UDP-forming): bcsA (AO703_20370).
* beta-D-Glucoside => D-Glucose. beta-D-Glucoside + H2O <=> D-Glucose + ROH (R03527, EC 3.2.1.21). Catalysed by beta-glucosidase: AO703_14095.

## Modules complete in this genome
* Glycogen degradation, glycogen => glucose-6P (M00855)
* Glycogen biosynthesis, glucose-1P => glycogen/starch (M00854)
